KBase model GCF_000025305.1: Propanoate metabolism
Organism: Acidaminococcus fermentans DSM 20731
3 reactions and 3 genes.
The model file names no subsystems; reactions are grouped by the subsystem or pathway that their identifiers have in BiGG, VMH, KEGG or MetaCyc, so a group may be only a fragment of its pathway.

- CoA + 2-Oxobutyrate <-> Formate + Propionyl-CoA in the cytosol. propanoyl-CoA:formate C-propanoyltransferase (EC 2.3.1.-, 2.3.1.54), encoded by pflB [ACFER_RS04155].
- Phosphate + Propionyl-CoA <-> CoA + Propionyl phosphate in the cytosol. propanoyl-CoA:phosphate propanoyltransferase (EC 2.3.1.-, 2.3.1.222, 2.3.1.8), encoded by pta [ACFER_RS07490].
- ATP + Propionate <-> ADP + Propionyl phosphate in the cytosol. ATP:propanoate phosphotransferase (EC 2.7.2.1, 2.7.2.15), encoded by ACFER_RS07120.